Transport in Alloiococcus otitis ATCC 51267
Subsystem of EMBL GEMs Alloiococcus otitis ATCC 51267, a genome-scale metabolic model of Alloiococcus otitis ATCC 51267. It holds 62 reactions and 57 genes.
The model file names no subsystems; reactions are grouped by the subsystem or pathway that their identifiers have in BiGG, VMH, KEGG or MetaCyc, so a group may be only a fragment of its pathway.

- 3'-AMP [extracellular space] + H+ [extracellular space] <-> H+ [cytosol] + 3'-AMP [cytosol]. 3  AMP transport inout via proton symport, no gene assigned.
- 3'-cmp [extracellular space] + H+ [extracellular space] <-> H+ [cytosol] + 3'-cmp [cytosol]. 3  CMP transport in via proton symport, no gene assigned.
- 3'-GMP [extracellular space] + H+ [extracellular space] <-> H+ [cytosol] + 3'-GMP [cytosol]. Guanosine 3  phsophate transport inout via proton symport, no gene assigned.
- 3'-UMP [extracellular space] + H+ [extracellular space] <-> H+ [cytosol] + 3'-UMP [cytosol]. 3  UMP transport in via proton symport, no gene assigned.
- L-Asparagine [extracellular space] + H+ [extracellular space] <-> L-Asparagine [cytosol] + H+ [cytosol]. L asparagine reversible transport via proton symport, no gene assigned.
- ATP [cytosol] + Calcium [cytosol] + H2O [cytosol] -> ADP [cytosol] + H+ [cytosol] + Phosphate [cytosol] + Calcium [extracellular space]. Calcium efflux  via ABC system (EC 3.6.3, 3.6.3.8), encoded by WP_003778489.1.
- ATP [cytosol] + H2O [cytosol] + Choline [extracellular space] -> ADP [cytosol] + Choline [cytosol] + H+ [cytosol] + Phosphate [cytosol]. Choline transport via ABC system, encoded by (WP_003777773.1 and WP_003777775.1) or (WP_003776471.1 and WP_003776472.1 and WP_003776475.1 and WP_003776477.1).
- ATP [cytosol] + H2O [cytosol] + Choline sulfate [extracellular space] -> ADP [cytosol] + H+ [cytosol] + Phosphate [cytosol] + Choline sulfate [cytosol]. Choline sulfate transport in via ABC system, encoded by WP_003776471.1 and WP_003776472.1 and WP_003776475.1 and WP_003776477.1.
- ATP [cytosol] + H2O [cytosol] + L-Carnitine [extracellular space] -> ADP [cytosol] + L-Carnitine [cytosol] + H+ [cytosol] + Phosphate [cytosol]. L-carnitine transport via ABC system, encoded by (WP_003777773.1 and WP_003777775.1) or (WP_003776471.1 and WP_003776472.1 and WP_003776475.1 and WP_003776477.1).
- Cys-Gly [extracellular space] + H+ [extracellular space] -> Cys-Gly [cytosol] + H+ [cytosol]. Cys Gly transport in via symport, no gene assigned.
- D-Alanine [extracellular space] + H+ [extracellular space] <-> D-Alanine [cytosol] + H+ [cytosol]. D-alanine transport via proton symport, encoded by WP_003776833.1.
- H+ [extracellular space] + Dextrin [extracellular space] -> H+ [cytosol] + Dextrin [cytosol]. Dextrin transport in via proton symport, no gene assigned.
- H+ [extracellular space] + D-Serine [extracellular space] <-> H+ [cytosol] + D-Serine [cytosol]. D-serine transport via proton symport, encoded by WP_003776833.1.
- ATP [cytosol] + H2O [cytosol] + Fe2+ [extracellular space] -> ADP [cytosol] + Fe2+ [cytosol] + H+ [cytosol] + Phosphate [cytosol]. Iron (II) transport via ABC system, encoded by WP_003777293.1.
- Phosphoenolpyruvate [cytosol] + D-Fructose [extracellular space] -> D-Fructose 1-phosphate [cytosol] + Pyruvate [cytosol]. D-fructose transport via PEP:Pyr PTS, encoded by WP_003777768.1 or (WP_003776213.1 and WP_003776215.1 and WP_003777768.1).
- D-Galacturonate [extracellular space] + H+ [extracellular space] <-> D-Galacturonate [cytosol] + H+ [cytosol]. D-galacturonate transport via proton symport, reversible, encoded by WP_083861003.1.
- Phosphoenolpyruvate [cytosol] + D-Glucosamine [extracellular space] -> D-Glucosamine 6-phosphate [cytosol] + Pyruvate [cytosol]. D-glucosamine transport via PEP:Pyr PTS, encoded by WP_003776213.1 and WP_003776215.1 and WP_003778084.1.
- ATP [cytosol] + H2O [cytosol] + Gamma-butyrobetaine [extracellular space] -> ADP [cytosol] + Gamma-butyrobetaine [cytosol] + H+ [cytosol] + Phosphate [cytosol]. Gamma butyrobetaine transport in via ABC system, encoded by WP_003776471.1 and WP_003776472.1 and WP_003776475.1 and WP_003776477.1.
- Phosphoenolpyruvate [cytosol] + D-Glucose [extracellular space] -> D-Glucose 6-phosphate [cytosol] + Pyruvate [cytosol]. D-glucose transport via PEP:Pyr PTS, encoded by (WP_003777626.1 and WP_003778084.1) or (WP_003776213.1 and WP_003776215.1 and WP_003778084.1).
- D-Glucuronate [extracellular space] + H+ [extracellular space] <-> D-Glucuronate [cytosol] + H+ [cytosol]. D-glucuronate transport via proton symport, reversible, encoded by WP_083861003.1.
- ATP [cytosol] + H2O [cytosol] + L-Glutamine [extracellular space] -> ADP [cytosol] + L-Glutamine [cytosol] + H+ [cytosol] + Phosphate [cytosol]. L-glutamine transport via ABC system (EC 3.6.3.21), no gene assigned.
- ATP [cytosol] + H2O [cytosol] + L-Glutamate [extracellular space] -> ADP [cytosol] + L-Glutamate [cytosol] + H+ [cytosol] + Phosphate [cytosol]. L-glutamate transport via ABC system (EC 3.6.3.21), encoded by WP_003779134.1 and WP_003779136.1.
- L-Glutamate [extracellular space] + Sodium [extracellular space] -> L-Glutamate [cytosol] + Sodium [cytosol]. Na+/glutamate symport, encoded by WP_003777833.1.
- ATP [cytosol] + H2O [cytosol] + Glycine betaine [extracellular space] -> ADP [cytosol] + Glycine betaine [cytosol] + H+ [cytosol] + Phosphate [cytosol]. Glycine betaine transport via ABC system, encoded by (WP_003777773.1 and WP_003777775.1) or (WP_003777099.1 and WP_003777101.1 and WP_003777102.1) or (WP_003776471.1 and WP_003776472.1 and WP_003776475.1 and WP_003776477.1).
- Glycine betaine [extracellular space] + H+ [extracellular space] <-> Glycine betaine [cytosol] + H+ [cytosol]. Glycine betaine transport via proton symport, reversible, no gene assigned.
- H+ [periplasm] + Hexadecanoate (n-C16:0) [periplasm] -> H+ [cytosol] + Hexadecanoate (n-C16:0) [cytosol]. Hexadecanoate transport via proton symport, no gene assigned.
- ATP [cytosol] + H2O [cytosol] + L-Histidine [extracellular space] -> ADP [cytosol] + H+ [cytosol] + L-Histidine [cytosol] + Phosphate [cytosol]. L-histidine transport via ABC system (EC 3.6.3.21), no gene assigned.
- Indole 3 acetaldehyde [cytosol] <-> Indole 3 acetaldehyde [extracellular space]. Indoleacetaldehyde transport  extracellular, no gene assigned.
- H+ [extracellular space] + L-Isoleucine [extracellular space] <-> H+ [cytosol] + L-Isoleucine [cytosol]. L isoleucine reversible transport via proton symport, encoded by WP_003778717.1 or WP_003779044.1.
- Phosphoenolpyruvate [cytosol] + Lactose [extracellular space] -> Pyruvate [cytosol] + Lactose-6-phosphate [cytosol]. Lactose transport via PEP:Pyr PTS, no gene assigned.
- H+ [extracellular space] + L-Leucine [extracellular space] <-> H+ [cytosol] + L-Leucine [cytosol]. L leucine reversible transport via proton symport, encoded by WP_003778717.1 or WP_003779044.1.
- L-Lactate [cytosol] + Sodium [cytosol] + 2 H+ [extracellular space] + L-Malate [extracellular space] -> 2 H+ [cytosol] + L-Malate [cytosol] + L-Lactate [extracellular space] + Sodium [extracellular space]. Malate HNa lactate antiporter, encoded by WP_003778918.1.
- ATP [cytosol] + H2O [cytosol] + Maltoheptaose [extracellular space] -> ADP [cytosol] + H+ [cytosol] + Maltoheptaose [cytosol] + Phosphate [cytosol]. MALTHPabc, no gene assigned.
- Phosphoenolpyruvate [cytosol] + D-Mannose [extracellular space] -> D-Mannose 6-phosphate [cytosol] + Pyruvate [cytosol]. D-mannose transport via PEP:Pyr PTS, encoded by WP_003777616.1 or (WP_003776213.1 and WP_003776215.1 and WP_003777616.1).
- ATP [cytosol] + H2O [cytosol] + L-Methionine [extracellular space] -> ADP [cytosol] + H+ [cytosol] + L-Methionine [cytosol] + Phosphate [cytosol]. L-methionine transport via ABC system, encoded by (WP_003776641.1 and WP_003776643.1 and WP_003776645.1) or (WP_003777573.1 and WP_003777576.1 and WP_003777578.1) or (WP_003777605.1 and WP_003777993.1 and WP_083861005.1).
- ATP [cytosol] + H2O [cytosol] + L Methionine S oxide [extracellular space] -> ADP [cytosol] + H+ [cytosol] + Phosphate [cytosol] + L Methionine S oxide [cytosol]. L methionine S oxide transport via ABC system, encoded by (WP_003776641.1 and WP_003776643.1 and WP_003776645.1) or (WP_003777605.1 and WP_003777993.1 and WP_083861005.1).
- ATP [cytosol] + H2O [cytosol] + L methionine R oxide [extracellular space] -> ADP [cytosol] + H+ [cytosol] + Phosphate [cytosol] + L methionine R oxide [cytosol]. L methionine R oxide transport via ABC system, encoded by (WP_003776641.1 and WP_003776643.1 and WP_003776645.1) or (WP_003777605.1 and WP_003777993.1 and WP_083861005.1).
- Magnesium [extracellular space] -> Magnesium [cytosol]. Magnesium transport in/out via permease (no H+), encoded by WP_003778742.1.
- ATP [cytosol] + H2O [cytosol] + Mn2+ [extracellular space] -> ADP [cytosol] + H+ [cytosol] + Mn2+ [cytosol] + Phosphate [cytosol]. Manganese transport via ABC system (EC 3.6.3.35), encoded by WP_003777783.1 and WP_003777785.1 and WP_003777786.1 and WP_040292473.1.
- Sodium [cytosol] + 2 H+ [extracellular space] -> 2 H+ [cytosol] + Sodium [extracellular space]. Sodium proton antiporter (H:NA is 2), encoded by WP_003777529.1 or (WP_003777353.1 and WP_003778918.1).
- H+ [extracellular space] + Nitrite [extracellular space] <-> H+ [cytosol] + Nitrite [cytosol]. Nitrite transport in via proton symport, reversible, encoded by WP_003777813.1.
- H+ [periplasm] + Octadecanoate (n-C18:0) [periplasm] -> H+ [cytosol] + Octadecanoate (n-C18:0) [cytosol]. Octadecanoate transport via proton symport, no gene assigned.
- H+ [periplasm] + Octadecenoate (n-C18:1) [periplasm] -> H+ [cytosol] + Octadecenoate (n-C18:1) [cytosol]. Octadecenoate transport via proton symport, no gene assigned.
- Phthiocerol dimycocerosate A (Mtb) [cytosol] -> Phthiocerol dimycocerosate A (Mtb) [extracellular space]. Pdima translocase, no gene assigned.
- ATP [cytosol] + H2O [cytosol] + Phosphate [extracellular space] -> ADP [cytosol] + H+ [cytosol] + 2 Phosphate [cytosol]. Phosphate transport via ABC system (EC 3.6.3.27), encoded by WP_003778553.1 or (WP_003778548.1 and WP_003778550.1 and WP_003778551.1 and WP_003778553.1).
- 3 Sodium [extracellular space] + Phosphate [extracellular space] -> 3 Sodium [cytosol] + Phosphate [cytosol]. Phosphate transport in/out via three Na+ symporter, encoded by WP_003778709.1.
- ATP [cytosol] + H2O [cytosol] + L-Proline [extracellular space] -> ADP [cytosol] + H+ [cytosol] + Phosphate [cytosol] + L-Proline [cytosol]. L-proline transport via ABC system, encoded by (WP_003777773.1 and WP_003777775.1) or (WP_003777099.1 and WP_003777101.1 and WP_003777102.1) or (WP_003776471.1 and WP_003776472.1 and WP_003776475.1 and WP_003776477.1).
- H+ [extracellular space] + Raffinose [extracellular space] -> H+ [cytosol] + Raffinose [cytosol]. Raffinose transport in via proton symport, no gene assigned.
- H+ [extracellular space] + Riboflavin [extracellular space] -> H+ [cytosol] + Riboflavin [cytosol]. Riboflavin transport in via proton symport, encoded by WP_003776573.1.
- Phosphoenolpyruvate [cytosol] + Sucrose [extracellular space] -> Pyruvate [cytosol] + Sucrose 6-phosphate [cytosol]. Sucrose transport via PEP:Pyr PTS, encoded by WP_003776946.1 or (WP_003776213.1 and WP_003776215.1 and WP_003776946.1).
- H+ [extracellular space] + L-Threonine [extracellular space] <-> H+ [cytosol] + L-Threonine [cytosol]. L threonine reversible transport via proton symport, no gene assigned.
- Phosphoenolpyruvate [cytosol] + Trehalose [extracellular space] -> Pyruvate [cytosol] + Alpha,alpha'-Trehalose 6-phosphate [cytosol]. Trehalose transport via PEP:Pyr PTS (EC 2.7.1.69), encoded by WP_003776213.1 and WP_003776215.1 and WP_003776946.1.
- H+ [periplasm] + Tetradecanoate (n-C14:0) [periplasm] -> H+ [cytosol] + Tetradecanoate (n-C14:0) [cytosol]. Tetradecanoate transport via proton symport, no gene assigned.
- H+ [extracellular space] + Uracil [extracellular space] -> H+ [cytosol] + Uracil [cytosol]. Uracil transport in via proton symport, encoded by WP_003777654.1.
- H+ [extracellular space] + L-Valine [extracellular space] <-> H+ [cytosol] + L-Valine [cytosol]. L valine reversible transport via proton symport, encoded by WP_003778717.1 or WP_003779044.1.
- ATP [cytosol] + H2O [cytosol] + Zinc [extracellular space] -> ADP [cytosol] + H+ [cytosol] + Phosphate [cytosol] + Zinc [cytosol]. Zinc transport via ABC system (EC 3.6.3.5), no gene assigned.
- ATP [cytosol] + H2O [cytosol] + Co2+ [extracellular space] -> ADP [cytosol] + Co2+ [cytosol] + H+ [cytosol] + Phosphate [cytosol]. Cobalt transport via ABC system, encoded by (WP_003776148.1 and WP_003778406.1) or (WP_003777727.1 and WP_003777731.1 and WP_040292472.1).
- Co2+ [cytosol] <-> Co2+ [extracellular space]. Cobalt (Co+2) transport via diffusion (extracellular to cytoplasm), no gene assigned.
- ATP [cytosol] + H2O [cytosol] + Cu2+ [extracellular space] -> ADP [cytosol] + Cu2+ [cytosol] + H+ [cytosol] + Phosphate [cytosol]. Copper transport via ABC system (EC 3.6.3.4), no gene assigned.
- ATP [cytosol] + Cu2+ [cytosol] + H2O [cytosol] -> ADP [cytosol] + H+ [cytosol] + Phosphate [cytosol] + Cu2+ [extracellular space]. Copper export via ATPase (EC 3.6.3.4), encoded by WP_003777108.1 or WP_003778019.1.
- Formate [extracellular space] + H+ [extracellular space] -> Formate [cytosol] + H+ [cytosol]. Formate transport in via proton symport, encoded by WP_003777813.1.
- Formate [cytosol] + H+ [extracellular space] -> H+ [cytosol] + Formate [extracellular space]. Formate transport out via proton antiport, encoded by WP_003777813.1.